One subsystem of Lactobacillus delbrueckii subsp. lactis (Tjmoutinho/Lactobacillus), a genome-scale metabolic model of Lactobacillus delbrueckii subsp. lactis: 3 reactions and 3 genes.
The model file names no subsystems; reactions are grouped by the subsystem or pathway that their identifiers have in BiGG, VMH, KEGG or MetaCyc, so a group may be only a fragment of its pathway.

reaction | equation | compartment | EC | gene rule | PMID
trans-3-Chloro-2-propene-1-ol:NAD+ oxidoreductase | NAD + trans-3-Chloro-2-propene-1-ol <=> NADH + H+ + 3-Chloroallyl aldehyde | cytosol | 1.1.1.1 | 29397_._19_._peg_._1699 or 29397_._19_._peg_._939 | -
cis-3-Chloro-2-propene-1-ol:NAD+ oxidoreductase | NAD + cis-3-Chloro-2-propene-1-ol <=> NADH + H+ + cis-3-Chloroallyl aldehyde | cytosol | 1.1.1.1 | 29397_._19_._peg_._1699 or 29397_._19_._peg_._939 | -
dichloromethane chloride-lyase (adding H2O; chloride-hydrolysing; formaldehyde-forming) | H2O + Dichloromethane <=> Formaldehyde + 2 H+ + 2 Cl- | cytosol | 4.5.1.3 | 29397_._19_._peg_._616 | -

Genes: 29397_._19_._peg_._1699, 29397_._19_._peg_._939, 29397_._19_._peg_._616

Subsystem: Chloroalkane and chloroalkene degradation